Biosynthesis of various plant secondary metabolites - Xanthomonas citri pv. citri NT17
KEGG pathway xcn00999
Organism: Xanthomonas citri pv. citri NT17 (Prokaryotes > Bacteria > other Gammaproteobacteria > Xanthomonas)
The steps and any description are KEGG's general ones. This genome's genes are matched to them by orthology.
Class: Metabolism > Biosynthesis of other secondary metabolites

## Reactions
- L-Methionine => S-Adenosyl-L-methionine. Orthophosphate + Diphosphate + S-Adenosyl-L-methionine <=> ATP + L-Methionine + H2O (R00177, EC 2.5.1.6). Catalysed by S-adenosylmethionine synthetase: J169_00935.
- cis-beta-D-Glucosyl-2-hydroxycinnamate => cis-2-Hydroxycinnamate. cis-beta-D-Glucosyl-2-hydroxycinnamate + H2O <=> cis-2-Hydroxycinnamate + D-Glucose (R04998, EC 3.2.1.21). Catalysed by beta-glucosidase: J169_01946, J169_01591, J169_04411, J169_04045, J169_03260.
- 3-Dehydroshikimate => 3,5-Dehydroshikimate. 3-Dehydroshikimate + NADP+ <=> 3,5-Dehydroshikimate + NADPH + H+ (R12885, EC 1.1.1.25). Catalysed by shikimate dehydrogenase: J169_04209.
